Corynebacterium glutamicum (jmcamza/biotech-strains-gems): Glycine and Serine Metabolism
Organism: Corynebacterium glutamicum
9 reactions and 9 genes.
The model file names no subsystems; reactions are grouped by the subsystem or pathway that their identifiers have in BiGG, VMH, KEGG or MetaCyc, so a group may be only a fragment of its pathway.

1. D-serine dehydrogenase
   Nicotinamide adenine dinucleotide phosphate + D-Serine <-> 2-Aminomalonate semialdehyde + H+ + Nicotinamide adenine dinucleotide phosphate - reduced  (cytosol)
   Genes: WP_051904606.1

2. L-serine dehydrogenase, EC 1.1.1.276
   Nicotinamide adenine dinucleotide phosphate + L-Serine <-> 2-Aminomalonate semialdehyde + H+ + Nicotinamide adenine dinucleotide phosphate - reduced  (cytosol)
   Genes: WP_051904606.1

3. Glycerate kinase, EC 2.7.1.31
   ATP + (R)-Glycerate -> D-Glycerate 2-phosphate + ADP + H+  (cytosol)
   Genes: WP_038584638.1

4. Phosphoglycerate dehydrogenase, EC 1.1.1.95
   3-Phospho-D-glycerate + Nicotinamide adenine dinucleotide -> 3-Phosphohydroxypyruvate + H+ + Nicotinamide adenine dinucleotide - reduced  (cytosol)
   Genes: WP_038583786.1

5. Phosphoserine transaminase, EC 2.6.1.52
   3-Phosphohydroxypyruvate + L-Glutamate -> 2-Oxoglutarate + O-Phospho-L-serine  (cytosol)
   Genes: WP_038583145.1

6. Phosphoserine phosphatase (L-serine), EC 3.1.3.3
   H2O + O-Phospho-L-serine -> Phosphate + L-Serine  (cytosol)
   Genes: WP_003855543.1 or WP_003856097.1 or WP_003860289.1

7. Glycine hydroxymethyltransferase, reversible, EC 2.1.2.1
   L-Serine + 5,6,7,8-Tetrahydrofolate <-> Glycine + H2O + 5,10-Methylenetetrahydrofolate  (cytosol)
   Genes: WP_003856790.1

8. L-serine deaminase, EC 4.3.1.19
   L-Serine -> Ammonium + Pyruvate  (cytosol)
   Genes: WP_038584282.1

9. D-serine deaminase, EC 4.3.1.18
   D-Serine -> Ammonium + Pyruvate  (cytosol)
   Genes: WP_038584282.1